Galactose metabolism - Capnocytophaga sp. ARDL2
KEGG pathway capa00052
Organism: Capnocytophaga sp. ARDL2 (Prokaryotes > Bacteria > Bacteroidota > Capnocytophaga)
The steps and any description are KEGG's general ones. This genome's genes are matched to them by orthology.
Only part of this genome's gene assignments is listed here.
Class: Metabolism > Carbohydrate metabolism

Reactions
  UDP-alpha-D-galactose <=> UDP-glucose. UDP-glucose <=> UDP-alpha-D-galactose (R00291, EC 5.1.3.2). Catalysed by UDP-glucose 4-epimerase: galE (AB4865_09240).
  D-Glucose 1-phosphate <=> alpha-D-Glucose 6-phosphate (R00959, EC 5.4.2.2). Catalysed by phosphoglucomutase: AB4865_00360.
